BC (cumbof/muODE): acetylene degradation
Organism: an organism or community that the file does not name
23 reactions and 5 genes.

- ATP + Acetate <=> ADP + Acetylphosphate in the cytosol. ATP:acetate phosphotransferase (EC 2.7.2.1), encoded by CP022412_2_1054 or CP022412_2_2479.
- Phosphate + Acetyl-CoA <=> CoA + Acetylphosphate in the cytosol. acetyl-CoA:phosphate acetyltransferase (EC 2.3.1.8), encoded by CP022412_2_1053.
- NAD + Ethanol <=> H+ + NADH + Acetaldehyde in the cytosol. Ethanol:NAD+ oxidoreductase (EC 1.1.1.1), encoded by CP022412_2_1127.
- NAD + CoA + Acetaldehyde <=> H+ + NADH + Acetyl-CoA in the cytosol. acetaldehyde:NAD+ oxidoreductase (CoA-acetylating) (EC 1.2.1.10), no gene assigned.
- NAD + Glycerol <=> H+ + NADH + D-Glyceraldehyde in the cytosol. Glycerol:NAD+ oxidoreductase (EC 1.1.1.21), encoded by CP022412_2_1127 or CP022412_2_304.
- NAD + CoA + Butanal <=> H+ + NADH + Butyryl-CoA in the cytosol. butanal:NAD+ oxidoreductase (CoA-acylating) (EC 1.2.1.10), no gene assigned.
- ATP + Propionate <=> ADP + Propionyl phosphate in the cytosol. ATP:propanoate phosphotransferase (EC 2.7.2.15, 2.7.2.1), encoded by CP022412_2_1054 or CP022412_2_2479.
- NAD + Retinol <=> H+ + NADH + Retinal in the cytosol. Retinol:NAD+ oxidoreductase (EC 1.1.1.1), encoded by CP022412_2_1127.
- NADH + Mevaldate => NAD + Mevalonic acid in the cytosol. (R)-Mevalonate:NAD+ oxidoreductase (EC 1.1.1.1), encoded by CP022412_2_1127.
- H+ + NADH + Propanal <=> NAD + Optal in the cytosol. Propane-1,3-diol:NAD+ 1-oxidoreductase (EC 1.1.1.1), encoded by CP022412_2_1127.
- NAD + 2-phenylethanol <=> H+ + NADH + alpha-Tolualdehyde in the cytosol. Phenylethylalcohol:NAD+ oxidoreductase (EC 1.1.1.1), encoded by CP022412_2_1127.
- NAD + Tyrosol <=> H+ + NADH + 4-Hydroxyphenylacetaldehyde in the cytosol. 4-Hydroxyphenylethanol:NAD+ oxidoreductase (EC 1.1.1.1), encoded by CP022412_2_1127.
- NAD + 5beta-Cholestane-3alpha,7alpha,26-triol <=> H+ + NADH + 3alpha,7alpha-Dihydroxy-5beta-cholestan-26-al in the cytosol. rxn03282 (EC 1.1.1.1), encoded by CP022412_2_1127.
- NAD + 3,4-Dihydroxyphenylethyleneglycol <=> H+ + NADH + 3,4-Dihydroxymandelaldehyde in the cytosol. 3,4-Dihydroxyphenylethyleneglycol:NAD+ oxidoreductase (EC 1.1.1.1), encoded by CP022412_2_1127.
- NAD + Isoamyl alcohol <=> H+ + NADH + 3-Methylbutanal in the cytosol. 3-Methylbutanol:NAD(P) oxidoreductase (EC 1.1.1.1), encoded by CP022412_2_1127.
- NAD + 1-Naphthalenemethanol <=> H+ + NADH + 1-Naphthaldehyde in the cytosol. 1-hydroxymethylnaphthalene:NAD+ oxidoreductase (EC 1.1.1.1), encoded by CP022412_2_1127.
- NAD + (2-Naphthyl)methanol <=> H+ + NADH + 2-Naphthaldehyde in the cytosol. (2-naphthyl)methanol:NAD+ oxidoreductase (EC 1.1.1.1), encoded by CP022412_2_1127.
- H+ + NADH + Chloral hydrate => H2O + NAD + Trichloroethanol in the cytosol. Trichloroethanol:NAD+ oxidoreductase (EC 1.1.1.1), encoded by CP022412_2_1127.
- H+ + NADH + Aldophosphamide <=> NAD + Alcophosphamide in the cytosol. alcophosphamide:NAD+ oxidoreductase (EC 1.1.1.1), encoded by CP022412_2_1127.
- NAD + 2-Phenyl-1,3-propanediol monocarbamate <=> H+ + NADH + 3-Carbamoyl-2-phenylpropionaldehyde in the cytosol. 2-phenyl-1,3-propanediol monocarbamate:NAD+ oxidoreductase (EC 1.1.1.1), encoded by CP022412_2_1127.
- NAD + 4-Hydroxy-5-phenyltetrahydro-1,3-oxazin-2-one <=> H+ + NADH + 5-Phenyl-1,3-oxazinane-2,4-dione in the cytosol. 4-hydroxy-5-phenyltetrahydro-1,3-oxazin-2-one:NAD+ oxidoreductase (EC 1.1.1.1), encoded by CP022412_2_1127.
- NAD + trans-3-Chloro-2-propene-1-ol <=> H+ + NADH + 3-Chloroallyl aldehyde in the cytosol. trans-3-Chloro-2-propene-1-ol:NAD+ oxidoreductase (EC 1.1.1.1), encoded by CP022412_2_1127.
- NAD + cis-3-Chloro-2-propene-1-ol <=> H+ + NADH + cis-3-Chloroallyl aldehyde in the cytosol. cis-3-Chloro-2-propene-1-ol:NAD+ oxidoreductase (EC 1.1.1.1), encoded by CP022412_2_1127.